inosine 5'-phosphate degradation in an organism or community that the file does not name
Subsystem of Rectum.out.p_ctg.gfa.seq.fa.len.linear.fa.bin.721 (ParkinsonLab/ChickenGIT_modeling), a genome-scale metabolic model of an organism or community that the file does not name. It holds 11 reactions and 3 genes.

reaction | equation | compartment | EC | gene rule | PMID
rxn01138_c0: Adenosine:phosphate alpha-D-ribosyltransferase | Phosphate + Adenosine <=> Adenine + Ribose 1-phosphate | cytosol | 2.4.2.1 | sequence_2_1140465_1139665 or sequence_2_1165439_1164750 | -
rxn01859_c0: Deoxyadenosine:orthophosphate ribosyltransferase | Phosphate + Deoxyadenosine <=> Adenine + deoxyribose-1-phosphate | cytosol | 2.4.2.1 | sequence_2_1140465_1139665 or sequence_2_1165439_1164750 | -
rxn01446_c0: Deoxyguanosine:orthophosphate ribosyltransferase | Phosphate + Deoxyguanosine <=> Guanine + deoxyribose-1-phosphate | cytosol | 2.4.2.2, 2.4.2.4 | sequence_2_1140465_1139665 or sequence_2_1165439_1164750 or sequence_2_1283776_1282580 | -
rxn01548_c0: guanosine:phosphate alpha-D-ribosyltransferase | Phosphate + Guanosine <=> Ribose 1-phosphate + Guanine | cytosol | 2.4.2.1 | sequence_2_1140465_1139665 or sequence_2_1165439_1164750 | -
rxn01358_c0: inosine:phosphate alpha-D-ribosyltransferase | Phosphate + Inosine <=> Ribose 1-phosphate + HYXN | cytosol | 2.4.2.1 | sequence_2_1140465_1139665 or sequence_2_1165439_1164750 | -
rxn01985_c0: Deoxyinosine:orthophosphate ribosyltransferase | Phosphate + Deoxyinosine <=> HYXN + deoxyribose-1-phosphate | cytosol | 2.4.2.2, 2.4.2.4 | sequence_2_1140465_1139665 or sequence_2_1165439_1164750 or sequence_2_1283776_1282580 | -
rxn01799_c0: deoxyuridine:orthophosphate 2-deoxy-D-ribosyltransferase | Phosphate + Deoxyuridine <=> Uracil + deoxyribose-1-phosphate | cytosol | 2.4.2.2, 2.4.2.4 | sequence_2_1140465_1139665 or sequence_2_1165439_1164750 or sequence_2_1283776_1282580 | -
rxn01684_c0: purine-nucleoside:phosphate ribosyltransferase | Phosphate + Nebularine <=> Ribose 1-phosphate + Purine | cytosol | 2.4.2.1 | sequence_2_1140465_1139665 or sequence_2_1165439_1164750 | -
rxn01646_c0: N-Ribosylnicotinamide:orthophosphate ribosyltransferase | Phosphate + N-Ribosylnicotinamide => H+ + Ribose 1-phosphate + Nicotinamide | cytosol | 2.4.2.1 | sequence_2_1140465_1139665 or sequence_2_1165439_1164750 | -
rxn01647_c0: Nicotinate D-ribonucleoside:orthophosphate ribosyltransferase | Phosphate + Nicotinate D-ribonucleoside => H+ + Ribose 1-phosphate + Niacin | cytosol | 2.4.2.1 | sequence_2_1140465_1139665 or sequence_2_1165439_1164750 | -
rxn01649_c0: Xanthosine:orthophosphate ribosyltransferase | Phosphate + Xanthosine => Ribose 1-phosphate + XAN | cytosol | 2.4.2.1 | sequence_2_1140465_1139665 or sequence_2_1165439_1164750 | -